One subsystem of EMBL GEMs Pediococcus pentosaceus ATCC 25745, a genome-scale metabolic model of Pediococcus pentosaceus ATCC 25745: 6 reactions and 5 genes.
The model file names no subsystems; reactions are grouped by the subsystem or pathway that their identifiers have in BiGG, VMH, KEGG or MetaCyc, so a group may be only a fragment of its pathway.

- Nicotinamide adenine dinucleotide phosphate + D-Serine <=> 2-Aminomalonate semialdehyde + H+ + Nicotinamide adenine dinucleotide phosphate - reduced in the cytosol. D-serine dehydrogenase, encoded by PEPE_RS02665 [WP_011673133_1].
- Nicotinamide adenine dinucleotide phosphate + L-Serine <=> 2-Aminomalonate semialdehyde + H+ + Nicotinamide adenine dinucleotide phosphate - reduced in the cytosol. L-serine dehydrogenase (EC 1.1.1.276), encoded by PEPE_RS00250 [WP_011672794_1] or PEPE_RS02665 [WP_011673133_1].
- L-Serine + 5,6,7,8-Tetrahydrofolate <=> Glycine + H2O + 5,10-Methylenetetrahydrofolate in the cytosol. Glycine hydroxymethyltransferase, reversible (EC 2.1.2.1), encoded by glyA [WP_011673613_1].
- ATP + (R)-Glycerate => D-Glycerate 2-phosphate + ADP + H+ in the cytosol. Glycerate kinase (EC 2.7.1.31), encoded by PEPE_RS04620 [WP_011673368_1].
- D-Serine => Ammonium + Pyruvate in the cytosol. D-serine deaminase (EC 4.3.1.18), encoded by dsdA [WP_011673850_1].
- Nicotinamide adenine dinucleotide + L-Threonine => L-2-Amino-3-oxobutanoate + H+ + Nicotinamide adenine dinucleotide - reduced in the cytosol. L-threonine dehydrogenase (EC 1.1.1.103), no gene assigned.

Subsystem: Glycine and Serine Metabolism